AGORA2 Enterococcus faecium E0688: Vitamin B2 metabolism
Organism: Enterococcus faecium E0688
4 reactions and 7 genes.

- 4 Fe2+ + 4 proton + O2 => 4 Fe3+ + 2 Water in the cytosol. Ferroxidase (EC 1.16.3.1), encoded by OGM_RS11980 or OGM_RS14595 or OGM_RS15230.
- ATP + GTP => AMP + Guanosine 3-diphosphate 5-triphosphate + proton in the cytosol. GTP diphosphokinase (EC 2.7.6.5), encoded by (OGM_RS12835 or OGM_RS16880) or OGM_RS12940.
- ATP + Riboflavin => ADP + FMN + proton in the cytosol. Riboflavin Kinase (EC 2.7.1.26), encoded by 1138887.3.434_17_19.peg.
- ATP + FMN + proton => Flavin adenine dinucleotide oxidized + Diphosphate in the cytosol. FMN Adenylyltransferase (EC 2.7.7.2), encoded by 1138887.3.434_17_19.peg.

Genes: OGM_RS11980, OGM_RS14595, OGM_RS15230, 1138887.3.434_17_19.peg, OGM_RS12835, OGM_RS16880, OGM_RS12940